P2_A3 (Mvgnu/glyclact): Aromatic Compound degradation
Organism: an organism or community that the file does not name
7 reactions and 1 gene.
The model file names no subsystems; reactions are grouped by the subsystem or pathway that their identifiers have in BiGG, VMH, KEGG or MetaCyc, so a group may be only a fragment of its pathway.

reaction | equation | compartment | EC | gene rule | PMID
Benzyl alcohol dehydrogenase | Benzyl alcohol + Nicotinamide adenine dinucleotide ⇌ Benzaldehyde + H+ + Nicotinamide adenine dinucleotide - reduced | cytosol | 1.1.1.1, 1.1.1.21, 1.1.1.90 | - | -
Benzylsuccinate synthase | Fumarate + Toluene ⇌ Benzylsuccinate | cytosol | 4.1.99.11 | - | -
Benzylsuccinate CoA-transferase | Benzylsuccinate + Succinyl-CoA ⇌ Benzylsuccinyl-CoA + Succinate | cytosol | 2.8.3.15 | - | -
Benzylsuccinyl-CoA dehydrogenase | Benzylsuccinyl-CoA + Flavin adenine dinucleotide oxidized ⇌ Flavin adenine dinucleotide reduced + E-Phenylitaconyl-CoA | cytosol | - | - | -
Phenylitaconyl-CoA hydratase | H2O + E-Phenylitaconyl-CoA ⇌ (Hydroxymethylphenyl)succinyl-CoA | cytosol | 4.2.1.- | - | -
2-[hydroxy(phenyl)methyl]-succinyl-CoA dehydrogenase | (Hydroxymethylphenyl)succinyl-CoA + Nicotinamide adenine dinucleotide ⇌ H+ + Nicotinamide adenine dinucleotide - reduced + O-Succinylbenzoyl-CoA | cytosol | - | JCDJINHA_03737 | -
P-cresol methylhydroxylase / 4-hydroxybenzyl alcohol dehydrogenase(membrane bound, enzyme) | 4-Hydroxy-benzyl alcohol [periplasm] + Menaquinone 8 [cytosol] → 4-Hydroxybenzaldehyde [periplasm] + Menaquinol 8 [cytosol] | several | - | - | -